One subsystem of 556325.0 (lanl/friendlyNets), a genome-scale metabolic model of Neomicrococcus aestuarii: 60 reactions and 41 genes.
The model file names no subsystems; reactions are grouped by the subsystem or pathway that their identifiers have in BiGG, VMH, KEGG or MetaCyc, so a group may be only a fragment of its pathway.

reaction | equation | compartment | EC | gene rule | PMID
XTP pyrophosphohydrolase | XTP + H2O => XMP + PPi + 2 H+ | cytosol | 3.6.1.-, 3.6.1.19, 3.6.1.66 | WP_071893359.1 | -
Xanthosine-5'-phosphate:L-glutamine amido-ligase (AMP-forming) | H2O + ATP + L-Glutamine + XMP => PPi + AMP + L-Glutamate + 3 H+ + GMP | cytosol | 6.3.5.2 | WP_071895412.1 or WP_071895412.1 | -
Guanosine 5'-monophosphate phosphohydrolase | GMP + H2O => Guanosine + Phosphate | cytosol | 3.1.3.5 | WP_071894864.1 or WP_071894018.1 or WP_071894157.1 | -
guanosine:phosphate alpha-D-ribosyltransferase | Phosphate + Guanosine <=> Guanine + Ribose 1-phosphate | cytosol | 2.4.2.1, 2.4.2.15 | WP_071893931.1 | -
GMP:diphosphate 5-phospho-alpha-D-ribosyltransferase | PRPP + Guanine => PPi + H+ + GMP | cytosol | 2.4.2.22, 2.4.2.7, 2.4.2.8 | WP_071894404.1 | -
ATP:GMP phosphotransferase | ATP + H+ + GMP <=> ADP + GDP | cytosol | 2.7.4.8 | WP_232318051.1 | -
Deoxyguanosine:orthophosphate ribosyltransferase | Phosphate + Deoxyguanosine <=> Guanine + deoxyribose-1-phosphate | cytosol | 2.4.2.1, 2.4.2.4 | WP_071893931.1 | -
Deoxyadenosine:orthophosphate ribosyltransferase | Deoxyadenosine + Phosphate <=> Adenine + deoxyribose-1-phosphate | cytosol | 2.4.2.1 | WP_071893931.1 | -
AMP:diphosphate phospho-D-ribosyltransferase | Adenine + PRPP => PPi + AMP + H+ | cytosol | 2.4.2.7, 2.4.2.8 | WP_232318073.1 | -
Adenosine:phosphate alpha-D-ribosyltransferase | Phosphate + Adenosine <=> Adenine + Ribose 1-phosphate | cytosol | 2.4.2.1 | WP_071893931.1 | -
inosine:phosphate alpha-D-ribosyltransferase | Phosphate + Inosine <=> Ribose 1-phosphate + HYXN | cytosol | 2.4.2.1, 2.4.2.15 | WP_071893931.1 | -
IMP:diphosphate phospho-D-ribosyltransferase | PRPP + HYXN => IMP + PPi + H+ | cytosol | 2.4.2.8 | WP_071894404.1 | -
IMP:L-aspartate ligase (GDP-forming) | GTP + L-Aspartate + IMP => Phosphate + GDP + 2 H+ + Adenylosuccinate | cytosol | 6.3.4.4 | WP_071894269.1 | -
N6-(1,2-dicarboxyethyl)AMP AMP-lyase (fumarate-forming) | Adenylosuccinate <=> AMP + Fumarate | cytosol | 4.3.2.2 | WP_071894581.1 or WP_071894581.1 | -
1-(5'-Phosphoribosyl)-5-amino-4-(N-succinocarboxamide)-imidazole AMP-lyase | SAICAR <=> H+ + Fumarate + AICAR | cytosol | 4.3.2.2 | WP_071894581.1 | -
1-(5'-Phosphoribosyl)-5-amino-4-imidazolecarboxamide:pyrophosphate phosphoribosyltransferase | AICAR + PPi + H+ <=> 5-Amino-4-imidazolecarboxyamide + PRPP | cytosol | 2.4.2.7 | WP_232318073.1 | -
5-phosphoribosylamine:diphosphate phospho-alpha-D-ribosyltransferase (glutamate-amidating) | H2O + L-Glutamine + PRPP => 5-Phosphoribosylamine + PPi + L-Glutamate + H+ | cytosol | 2.4.2.14 | WP_071894838.1 | -
5-Phospho-D-ribosylamine:glycine ligase (ADP-forming) | ATP + Glycine + 5-Phosphoribosylamine => ADP + Phosphate + H+ + GAR | cytosol | 6.3.4.13 | WP_198154251.1 | -
10-Formyltetrahydrofolate:5'-phosphoribosylglycinamide formyltransferase | 10-Formyltetrahydrofolate + GAR <=> H+ + Tetrahydrofolate + N-Formyl-GAR | cytosol | 2.1.2.2 | WP_071895218.1 | -
10-Formyltetrahydrofolate:5'-phosphoribosyl-5-amino-4-imidazolecarboxamide formyltransferase | 10-Formyltetrahydrofolate + AICAR <=> Tetrahydrofolate + FAICAR | cytosol | 2.1.2.3 | WP_071894051.1 | -
IMP 1,2-hydrolase (decyclizing) | H2O + IMP <=> FAICAR | cytosol | 2.1.2.3, 3.5.4.10 | WP_071894051.1 | -
5'-Phosphoribosylformylglycinamide:L-glutamine amido-ligase (ADP-forming) | H2O + ATP + L-Glutamine + N-Formyl-GAR => ADP + Phosphate + L-Glutamate + H+ + 5'-Phosphoribosylformylglycinamidine | cytosol | 6.3.5.3 | WP_071894235.1 and WP_071894234.1 and WP_071894233.1 | -
2-(Formamido)-N1-(5-phosphoribosyl)acetamidine cyclo-ligase (ADP-forming) | 5'-Phosphoribosylformylglycinamidine + ATP => AIR + ADP + Phosphate + H+ | cytosol | 6.3.3.1 | WP_071894837.1 | -
5-amino-1-(5-phospho-D-ribosyl)imidazole:carbon-dioxide ligase (ADP-forming) | ATP + H2CO3 + AIR => ADP + Phosphate + H+ + 5-phosphoribosyl-5-carboxyaminoimidazole | cytosol | 6.3.4.18 | WP_071893985.1 | -
5-carboxyamino-1-(5-phospho-D-ribosyl)imidazole carboxymutase | 5-phosphoribosyl-5-carboxyaminoimidazole <=> 5'-Phosphoribosyl-4-carboxy-5-aminoimidazole | cytosol | 5.4.99.18 | WP_071895201.1 | -
1-(5-Phosphoribosyl)-5-amino-4-carboxyimidazole:L-aspartate ligase (ADP-forming) | 5'-Phosphoribosyl-4-carboxy-5-aminoimidazole + ATP + L-Aspartate => SAICAR + ADP + Phosphate + H+ | cytosol | 6.3.2.6 | WP_071894842.1 | -
Inosine 5'-monophosphate phosphohydrolase | H2O + IMP => Phosphate + Inosine | cytosol | 3.1.3.5, 3.1.3.99 | WP_071894157.1 or WP_071894864.1 or WP_071894018.1 | -
IMP:NAD+ oxidoreductase | H2O + NAD + IMP <=> NADH + H+ + XMP | cytosol | 1.1.1.205 | WP_071894636.1 or WP_071895010.1 or WP_071895012.1 | -
Xanthosine 5'-phosphate phosphohydrolase | H2O + XMP => Xanthosine + Phosphate | cytosol | 3.1.3.5 | WP_071894864.1 or WP_071894018.1 or WP_071894157.1 | -
Xanthosine:orthophosphate ribosyltransferase | Phosphate + Xanthosine <=> XAN + Ribose 1-phosphate | cytosol | 2.4.2.-, 2.4.2.1 | WP_071893931.1 | -
Deoxyinosine:orthophosphate ribosyltransferase | Deoxyinosine + Phosphate <=> HYXN + deoxyribose-1-phosphate | cytosol | 2.4.2.1, 2.4.2.4 | WP_071893931.1 | -
guanosine-3',5'-bis(diphosphate) 3'-diphosphohydrolase | Guanosine 3',5'-bis(diphosphate) + H2O => GDP + PPi | cytosol | 3.1.7.2 | WP_071895118.1 | -
ATP:AMP phosphotransferase | ATP + AMP + H+ <=> 2 ADP | cytosol | 2.7.4.3 | WP_071894982.1 | -
ATP:GDP phosphotransferase | ATP + GDP <=> ADP + GTP | cytosol | 2.7.4.6 | WP_071893481.1 | -
Adenosine 5'-monophosphate phosphohydrolase | H2O + AMP => Adenosine + Phosphate | cytosol | 3.1.3.5 | WP_071894157.1 | -
Adenosine aminohydrolase | H2O + H+ + Adenosine => NH3 + Inosine | cytosol | 3.5.4.4 | WP_071894022.1 | -
P1,P4-bis(5'-adenosyl)-tetraphosphate adenylohydrolase | AppppA + H2O <=> ATP + AMP + H+ | cytosol | 3.6.1.17, 3.6.1.61 | WP_232318128.1 | -
ATP:IDP phosphotransferase | IDP + ATP <=> ADP + ITP | cytosol | 2.7.4.6 | WP_071893481.1 | -
Inosine 5'-triphosphate pyrophosphohydrolase | ITP + H2O => PPi + 2 H+ + IMP | cytosol | 3.6.1.-, 3.6.1.19, 3.6.1.8 | WP_071893359.1 | -
ADPribose ribophosphohydrolase | ADPribose + H2O => AMP + 2 H+ + ribose-5-phosphate | cytosol | 3.6.1.-, 3.6.1.13, 3.6.1.21 | WP_071893746.1 | -
2'-Deoxyadenosine 5'-diphosphate:oxidized-thioredoxin 2'-oxidoreductase | ADP + trdrd => H2O + dADP + trdox | cytosol | 1.17.4.1 | WP_071893493.1 and WP_084636928.1 and WP_198154374.1 | -
ATP:dAMP phosphotransferase | dAMP + ATP + H+ <=> ADP + dADP | cytosol | 2.7.4.11, 2.7.4.3 | WP_071894982.1 | -
dATP:pyruvate 2-O-phosphotransferase | Pyruvate + dATP <=> Phosphoenolpyruvate + H+ + dADP | cytosol | 2.7.1.40 | WP_071893298.1 | -
dGTP:pyruvate 2-O-phosphotransferase | dGTP + Pyruvate <=> dGDP + Phosphoenolpyruvate + H+ | cytosol | 2.7.1.40 | WP_071893298.1 | -
ATP:(d)GMP phosphotransferase | ATP + H+ + dGMP <=> ADP + dGDP | cytosol | 2.7.4.12, 2.7.4.8 | WP_232318051.1 | -
ATP:dGDP phosphotransferase | ATP + dGDP <=> ADP + dGTP | cytosol | 2.7.4.6 | WP_071893481.1 | -
2'-Deoxyguanosine 5'-triphosphate diphosphohydrolase | H2O + dGTP => PPi + 2 H+ + dGMP | cytosol | 3.6.1.-, 3.6.1.19 | WP_071894021.1 | -
2'-Deoxyguanosine 5'-monophosphate phosphohydrolase | dGMP + H2O => Deoxyguanosine + Phosphate | cytosol | 3.1.3.5 | WP_071894157.1 or WP_071894864.1 or WP_071894018.1 | -
ATP:dADP phosphotransferase | ATP + dADP <=> ADP + dATP | cytosol | 2.7.4.6 | WP_071893481.1 | -
GTP:pyruvate 2-O-phosphotransferase | Pyruvate + GTP => GDP + Phosphoenolpyruvate + H+ | cytosol | 2.7.1.40 | WP_071893298.1 | -
ATP:GTP 3'-diphosphotransferase | ATP + GTP => Guanosine 5'-triphosphate,3'-diphosphate + AMP + 2 H+ | cytosol | 2.7.6.5 | WP_071895118.1 | -
ATP diphosphate-lyase (cyclizing; 3',5'-cyclic-AMP-forming) | ATP => cAMP + PPi + H+ | cytosol | 4.6.1.1 | WP_071894267.1 or WP_232318116.1 | -
GTP phosphohydrolase (vesicle-releasing) | H2O + GTP => Phosphate + GDP + H+ | cytosol | 3.6.1.15, 3.6.1.5, 3.6.5.1 | WP_071893310.1 | -
2'-Deoxyadenosine 5'-monophosphate phosphohydrolase | H2O + dAMP => Phosphate + Deoxyadenosine | cytosol | 3.1.3.5 | WP_071894864.1 or WP_071894018.1 or WP_071894157.1 | -
Deoxyadenosine aminohydrolase | H2O + H+ + Deoxyadenosine => NH3 + Deoxyinosine | cytosol | 3.5.4.4 | WP_071894022.1 | -
GTP diphosphohydrolase (diphosphate-forming) | H2O + GTP => PPi + 2 H+ + GMP | cytosol | 3.6.1.19, 3.6.1.8 | WP_071894021.1 | -
2'-Deoxyguanosine 5'-diphosphate:oxidized-thioredoxin 2'-oxidoreductase | GDP + trdrd => H2O + dGDP + trdox | cytosol | 1.17.4.1 | (WP_071893493.1 and WP_084636928.1 and WP_198154374.1) or WP_071894476.1 or WP_071894917.1 | -
ATP diphosphohydrolase (diphosphate-forming) | H2O + ATP => PPi + AMP + 2 H+ | cytosol | 3.6.1.8 | WP_071894021.1 | -
2'-Deoxyinosine-5'-triphosphate pyrophosphohydrolase | dITP + H2O => dIMP + PPi + 2 H+ | cytosol | 3.6.1.-, 3.6.1.19 | WP_071893359.1 | -
rxn04457 | 5-Hydroxy-2-oxo-4-ureido-2,5-dihydro-1H-imidazole-5-carboxylate => (R)-Allantoin + CO2 | cytosol | - | - | -

Subsystem: Purine metabolism